AAA028P02 (celawson87/reverseEcology): Alanine, aspartate and glutamate metabolism
Organism: an organism or community that the file does not name
7 reactions and 8 genes.
The model file names no subsystems; reactions are grouped by the subsystem or pathway that their identifiers have in BiGG, VMH, KEGG or MetaCyc, so a group may be only a fragment of its pathway.

1. L-Citrulline:L-aspartate ligase (AMP-forming) (rxn01434_c), EC 6.3.4.5
   ATP + L-Aspartate + Citrulline ⇌ PPi + AMP + L-Argininosuccinate  (cytosol)
   Genes: AAA028P02_CDS_1683

2. N-(L-Argininosuccinate) arginie-lyase (rxn00802_c), EC 4.3.2.1
   L-Argininosuccinate ⇌ L-Arginine + Fumarate  (cytosol)
   Genes: AAA028P02_CDS_1684

3. L-Aspartate ammonia-lyase (rxn00347_c), EC 3.5.1.38, 4.3.1.1
   L-Aspartate ⇌ NH3 + Fumarate  (cytosol)
   Genes: AAA028P02_CDS_1210

4. L-Alanine:NAD+ oxidoreductase (deaminating) (rxn00278_c), EC 1.4.1.1
   H2O + NAD + L-Alanine ⇌ NADH + NH3 + Pyruvate + H+  (cytosol)
   Genes: AAA028P02_CDS_1629

5. L-Aspartate:2-oxoglutarate aminotransferase (rxn00260_c), EC 2.6.1.1
   2-Oxoglutarate + L-Aspartate ⇌ L-Glutamate + Oxaloacetate  (cytosol)
   Genes: AAA028P02_CDS_1155

6. L-Glutamate:NADP+ oxidoreductase (transaminating) (rxn00085_c), EC 1.4.1.13
   NADP + 2 L-Glutamate ⇌ NADPH + 2-Oxoglutarate + L-Glutamine + H+  (cytosol)
   Genes: AAA028P02_CDS_1475 and AAA028P02_CDS_1474

7. 4-Aminobutanoate:2-oxoglutarate aminotransferase (rxn01204_c), EC 2.6.1.19
   2-Oxoglutarate + GABA ⇌ L-Glutamate + 4-Oxobutanoate  (cytosol)
   Genes: AAA028P02_CDS_1635

Genes: AAA028P02_CDS_1684, AAA028P02_CDS_1155, AAA028P02_CDS_1683, AAA028P02_CDS_1475, AAA028P02_CDS_1474, AAA028P02_CDS_1629, AAA028P02_CDS_1635, AAA028P02_CDS_1210